One subsystem of AGORA2 Acinetobacter baumannii ABNIH15, a genome-scale metabolic model of Acinetobacter baumannii ABNIH15, version 2.01: 22 reactions and 29 genes.

1. Aminoacetone:Oxygen Oxidoreductase (Deaminating) (Flavin-Containing), EC 1.4.3.21, 1.4.3.4, 1.4.3.6
   ammonioacetone + Water + O2 → Hydrogen peroxide + methylglyoxal + Ammonium  (cytosol)
   Genes: ABNIH15_RS23780
   Rhea 28189; KEGG R02529; MetaNetX MNXR95149

2. aspartate kinase, irreversible
   L-aspartate + ATP → 4-Phospho-L-aspartate + ADP  (cytosol)
   Genes: 1094479.3.3054.peg

3. aspartate-semialdehyde dehydrogenase, EC 1.2.1.11
   L-Aspartate 4-semialdehyde + Nicotinamide adenine dinucleotide phosphate + hydrogenphosphate ⇌ 4-Phospho-L-aspartate + proton + Nicotinamide adenine dinucleotide phosphate - reduced  (cytosol)
   Genes: 1094479.3.1120_2.peg
   MetaNetX MNXR832

4. choline dehydrogenase, EC 1.1.1.-, 1.1.1.1
   Choline + Nicotinamide adenine dinucleotide → betaine aldehyde + proton + Nicotinamide adenine dinucleotide - reduced  (cytosol)
   Genes: ABNIH15_RS21480
   Rhea 33054; KEGG R08557; MetaNetX MNXR96697

5. betaine-aldehyde dehydrogenase, EC 1.2.1.8
   betaine aldehyde + Water + Nicotinamide adenine dinucleotide → glycine betaine + 2 proton + Nicotinamide adenine dinucleotide - reduced  (cytosol)
   Genes: ABNIH15_RS21475
   Rhea 15308; KEGG R02565; MetaNetX MNXR96237

6. betaine-aldehyde dehydrogenase, EC 1.2.1.8
   betaine aldehyde + Water + Nicotinamide adenine dinucleotide phosphate → glycine betaine + 2 proton + Nicotinamide adenine dinucleotide phosphate - reduced  (cytosol)
   Genes: ABNIH15_RS21475
   Rhea 30070; KEGG R02566; MetaNetX MNXR96238

7. pro-D[c]:oxygen oxidoreductase (deaminating), EC 1.4.3.3
   O2 + D-proline → 1-pyrroline-2-carboxylate + Hydrogen peroxide + proton  (cytosol)
   Genes: ABNIH15_RS30435
   MetaNetX MNXR68756

8. glycerate dehydrogenase, EC 1.1.1.29
   proton + 3-hydroxypyruvate + Nicotinamide adenine dinucleotide - reduced ⇌ D-glycerate + Nicotinamide adenine dinucleotide  (cytosol)
   Genes: ABNIH15_RS30205
   MetaNetX MNXR2769

9. Glycerate dehydrogenase (NADP), EC 1.1.1.79, 1.1.1.81
   proton + 3-hydroxypyruvate + Nicotinamide adenine dinucleotide phosphate - reduced ⇌ D-glycerate + Nicotinamide adenine dinucleotide phosphate  (cytosol)
   Genes: ABNIH15_RS30205
   MetaNetX MNXR3016

10. homoserine dehydrogenase (NADH), EC 1.1.1.3
   L-homoserine + Nicotinamide adenine dinucleotide ⇌ L-Aspartate 4-semialdehyde + proton + Nicotinamide adenine dinucleotide - reduced  (cytosol)
   Genes: 1094479.3.1175.peg or 1094479.3.1569.peg
   MetaNetX MNXR3044

11. homoserine dehydrogenase (NADPH), EC 1.1.1.3
   L-homoserine + Nicotinamide adenine dinucleotide phosphate ⇌ L-Aspartate 4-semialdehyde + proton + Nicotinamide adenine dinucleotide phosphate - reduced  (cytosol)
   Genes: 1094479.3.1175.peg or 1094479.3.1569.peg
   MetaNetX MNXR3045

12. homoserine kinase, EC 2.7.1.39
   ATP + L-homoserine → ADP + proton + O-phosphonato-L-homoserine(2-)  (cytosol)
   Genes: 1094479.3.1498_6.peg
   Rhea 13988; KEGG R01771; MetaNetX MNXR100737

13. Threonine Synthase, EC 4.2.3.1
   Water + O-phosphonato-L-homoserine(2-) → hydrogenphosphate + L-threonine  (cytosol)
   Genes: 1094479.3.1176.peg
   KEGG R01466; MetaNetX MNXR104846

14. L-Threonine Deaminase, EC 4.3.1.19
   L-threonine → 2-Oxobutanoate + Ammonium  (cytosol)
   Genes: 1094479.3.1833_1.peg or 1094479.3.1953_2.peg or 1094479.3.3549_2.peg or 1094479.3.3550_2.peg
   KEGG R00996; MetaNetX MNXR104714

15. 3-Phospho-D-glycerateNAD+ 2-oxidoreductase, EC 1.1.1.95
   3-Phospho-D-glycerate + Nicotinamide adenine dinucleotide ⇌ 3-phosphonatooxypyruvate(3-) + proton + Nicotinamide adenine dinucleotide - reduced  (cytosol)
   Genes: ABNIH15_RS27910
   MetaNetX MNXR4184

16. Phosphoserine Transaminase, EC 2.6.1.52
   3-phosphonatooxypyruvate(3-) + L-glutamate → 2-Oxoglutarate + O-Phospho-L-serine  (cytosol)
   Genes: 1094479.3.2023_2.peg
   Rhea 14332; KEGG R04173; MetaNetX MNXR103225

17. Phosphoserine Phosphatase (L-Serine), EC 3.1.3.3
   Water + O-Phospho-L-serine → hydrogenphosphate + L-serine  (cytosol)
   Genes: 1094479.3.1137_4.peg or 1094479.3.1280_4.peg or 1094479.3.3203_4.peg or 1094479.3.427_4.peg or 1094479.3.73_4.peg
   Rhea 21211; KEGG R00582; MetaNetX MNXR103260

18. Glycine Hydroxymethyltransferase, Reversible, EC 2.1.2.1
   L-serine + 5,6,7,8-Tetrahydrofolate ⇌ Glycine + Water + 5,10-Methylenetetrahydrofolate  (cytosol)
   Genes: 1094479.3.1069.peg
   Rhea 15484; KEGG R00945; MetaNetX MNXR100142

19. glycine-cleavage complex, EC 1.4.4.2
   Glycine + proton + Lipoylprotein → S-Aminomethyldihydrolipoylprotein + Carbon dioxide  (cytosol)
   Genes: ABNIH15_RS38595 or ABNIH15_RS38180 or ABNIH15_RS37190
   MetaNetX MNXR55549

20. glycine cleavage complex, EC 2.1.2.10
   S-Aminomethyldihydrolipoylprotein + 5,6,7,8-Tetrahydrofolate → Dihydrolipolprotein + 5,10-Methylenetetrahydrofolate + Ammonium  (cytosol)
   Genes: unknown gene and ABNIH15_RS37380
   MetaNetX MNXR82977

21. glycine-cleavage complex, EC 1.8.1.4
   Dihydrolipolprotein + Nicotinamide adenine dinucleotide → proton + Lipoylprotein + Nicotinamide adenine dinucleotide - reduced  (cytosol)
   Genes: ABNIH15_RS33200 or (ABNIH15_RS37380 and (ABNIH15_RS37190 or ABNIH15_RS38180 or ABNIH15_RS38595)) or (unknown gene and ABNIH15_RS37380 and unknown gene)
   MetaNetX MNXR2572

22. d_Serine deaminase, EC 4.3.1.18
   D-serine → Ammonium + Pyruvate  (cytosol)
   Genes: ABNIH15_RS21245
   MetaNetX MNXR84189

Subsystem: Glycine, serine, alanine, and threonine metabolism